1897036.0 (lanl/friendlyNets): Phenylalanine metabolism
Organism: Firmicutes bacterium CAG:65_45_313
3 reactions and 9 genes.
The model file names no subsystems; reactions are grouped by the subsystem or pathway that their identifiers have in BiGG, VMH, KEGG or MetaCyc, so a group may be only a fragment of its pathway.

1. acetaldehyde:NAD+ oxidoreductase (CoA-acetylating) (rxn00171_c0), EC 1.2.1.10
   Acetaldehyde + NAD + CoA <=> NADH + Acetyl-CoA + H+  (cytosol)
   Genes: OLA49906.1 or OLA56272.1

2. 4-hydroxy-2-oxopentanoate pyruvate-lyase (acetaldehyde-forming) (rxn00540_c0), EC 4.1.3.39
   Pyruvate + Acetaldehyde <=> 4-Hydroxy-2-oxovalerate  (cytosol)
   Genes: OLA49426.1

3. L-Phenylalanine:2-oxoglutarate aminotransferase (rxn00493_c0), EC 2.6.1.1, 2.6.1.5, 2.6.1.57
   2-Oxoglutarate + L-Phenylalanine <=> L-Glutamate + Phenylpyruvate  (cytosol)
   Genes: OLA52883.1 or OLA52433.1 or OLA52883.1 or OLA53817.1 or OLA49619.1 or OLA56275.1 or OLA56392.1

Genes: OLA49906.1, OLA56272.1, OLA49426.1, OLA52883.1, OLA52433.1, OLA53817.1, OLA49619.1, OLA56275.1, OLA56392.1